methionine synthesis in Arabidopsis thaliana
Subsystem of Arnold2014_fum2_Cold_Loopless_Cyclic (HAHerrmann/FluxSamplingCol0Fum2), a genome-scale metabolic model of Arabidopsis thaliana. It holds 6 reactions and 13 genes.

- O-Phosphohomoserine + Cysteine => Cystathionine + Orthophosphate in the chloroplast. CTH synthase (EC 2.5.1.48), encoded by MTO1 [AT3G01120].
- H2O, water + Cystathionine => Homocysteine + Pyruvate + Ammonia in the chloroplast. CTH beta-lyase (EC 4.4.1.8), encoded by 4*(CBL [AT3G57050]).
- 5-Methyltetrahydrofolate + Homocysteine => 5,6,7,8-Tetrahydrofolate + Methionine in the cytosol. Met synthase (EC 2.1.1.14), encoded by MS3 [AT5G20980] or ATMS1 [AT5G17920] or MS2 [AT3G03780].
- ATP + Methionine + H2O, water => Adenosylmethionine + H+, proton + Orthophosphate + Diphosphate, Pyrophosphate in the cytosol. Met adenosyltransferase (EC 2.5.1.6), encoded by SAM1 [AT1G02500] or MAT3 [AT2G36880]. Closed in the default model.
- Adenosylmethionine + Homocysteine => Methionine + Adenosylhomocysteine in the cytosol. H-Cys S-Met-transf. (EC 2.1.1.10), encoded by HMT-1 [AT3G25900] or HMT2 [AT3G63250] or HMT3 [AT3G22740]. Closed in the default model.
- Adenosylhomocysteine + H2O, water <=> Adenosine + Homocysteine in the cytosol. aH-Cysase (EC 3.3.1.1), encoded by SAHH2 [AT3G23810] or HOG1 [AT4G13940].